Cardiolipin Biosynthesis CL(18:2(9Z,12Z)/14:0/22:5(7Z,10Z,13Z,16Z,19Z)/18:4(6Z,9Z,12Z,15Z)) (SMP0216800)

Organism: Homo sapiens
Category: Metabolite Pathway / Metabolic

Description:
Cardiolipin (CL) is an important component of the inner mitochondrial membrane where it constitutes about 20% of the total lipid composition. It is essential for the optimal function of numerous enzymes that are involved in mitochondrial energy metabolism (Wikipedia). Cardiolipin biosynthesis occurs mainly in the mitochondria, but there also exists an alternative synthesis route for CDP-diacylglycerol that takes place in the endoplasmic reticulum. This second route may supplement this pathway. All membrane-localized enzymes are coloured dark green in the image. First, dihydroxyacetone phosphate (or glycerone phosphate) from glycolysis is used by the cytosolic enzyme glycerol-3-phosphate dehydrogenase [NAD(+)] to synthesize sn-glycerol 3-phosphate. Second, the mitochondrial outer membrane enzyme glycerol-3-phosphate acyltransferase esterifies an acyl-group to the sn-1 position of sn-glycerol 3-phosphate to form 1-acyl-sn-glycerol 3-phosphate (lysophosphatidic acid or LPA). Third, the enzyme 1-acyl-sn-glycerol-3-phosphate acyltransferase converts LPA into phosphatidic acid (PA or 1,2-diacyl-sn-glycerol 3-phosphate) by esterifying an acyl-group to the sn-2 position of the glycerol backbone. PA is then transferred to the inner mitochondrial membrane to continue cardiolipin synthesis. Fourth, magnesium-dependent phosphatidate cytidylyltransferase catalyzes the conversion of PA into CDP-diacylglycerol. Fifth, CDP-diacylglycerol--glycerol-3-phosphate 3-phosphatidyltransferase synthesizes phosphatidylglycerophosphate (PGP). Sixth, phosphatidylglycerophosphatase and protein-tyrosine phosphatase dephosphorylates PGP to form phosphatidylglycerol (PG). Last, cardiolipin synthase catalyzes the synthesis of cardiolipin by transferring a phosphatidyl group from a second CDP-diacylglycerol to PG. It requires a divalent metal cation cofactor.

References:
PMID 16678169, PMID 21173190, PMID 22409430, PMID 16460752, PMID 24549054, PMID 7772607, PMID 14702039, PMID 17974005